Organism: Pseudomonas aeruginosa
Category: Metabolite Pathway / Metabolic
Propagated by homology from SMP0001319

Summary:
Phospholipids are membrane components in E. coli. The major phospholipids of E. coli are phosphatidylethanolamine, phosphatidylglycerol, and cardiolipin. All phospholipids contain sn-glycerol-3-phosphate esterified with fatty acids at the sn-1 and sn-2 positions. The reaction starts from a glycerone phosphate (dihydroxyacetone phosphate) produced in glycolysis. The glycerone phosphate is transformed into an sn-glycerol 3-phosphate (glycerol 3 phosphate) by NADPH-driven glycerol-3-phosphate dehydrogenase. sn-Glycerol 3-phosphate is transformed to a 1-acyl-sn-glycerol 3-phosphate (lysophosphatidic acid). This can be achieved by an sn-glycerol-3-phosphate acyltransferase that interacts either with a long-chain acyl-CoA or with an acyl-[acp]. The 1-acyl-sn-glycerol 3-phosphate is transformed into a 1,2-diacyl-sn-glycerol 3-phosphate (phosphatidic acid) through a 1-acylglycerol-3-phosphate O-acyltransferase. This compound is then converted into a CPD-diacylglycerol through a CTP phosphatidate cytididyltransferase. CPD-diacylglycerol can be transformed either into an L-1-phosphatidylserine or an L-1-phosphatidylglycerol-phosphate through a phosphatidylserine synthase or a phosphatidylglycerophosphate synthase, respectively. The L-1-phosphatidylserine transforms into L-1-phosphatidylethanolamine through a phosphatidylserine decarboxylase. On the other hand, L-1-phosphatidylglycerol-phosphate gets transformed into an L-1-phosphatidyl-glycerol through a phosphatidylglycerophosphatase. These 2 products combine to produce a cardiolipin and an ethanolamine. The L-1 phosphatidyl-glycerol can also interact with cardiolipin synthase resulting in a glycerol and a cardiolipin.

Pathway: Phospholipid Biosynthesis CL(16:0/16:1(9Z)/16:0/17:0cycw7) old (SMP0650165)